1349.244 (emmamglass/Bacterial_Pathogens_GENRE_Database): Glycerolipid metabolism
Organism: Streptococcus uberis
8 reactions and 12 genes.
The model file names no subsystems; reactions are grouped by the subsystem or pathway that their identifiers have in BiGG, VMH, KEGG or MetaCyc, so a group may be only a fragment of its pathway.
The model names genes by KEGG entries, such as llc:LACR_0250. These are probably homologs, not this organism's own genes.

reaction | equation | compartment | EC | gene rule | PMID
rxn00744_c: ATP:glycerone phosphotransferase | ATP + Glycerone <=> ADP + H+ + Glycerone-phosphate | cytosol | 2.7.1.29 | llc:LACR_0250 | -
rxn06850_c: Phosphatidylglycerol:Membrane-Derived-Oligosaccharide-D-Glucose Glycerophosphotransferase | Diglucosyl-diacylglycerol + Phosphatidylglycerol <=> Glycerophosphoglycoglycerolipid + 1,2-Diacyl-sn-glycerol | cytosol | 2.7.8.20 | sub:SUB0714 | -
rxn06139_c: ATP:1,2-diacylglycerol 3-phosphotransferase | 1,2-Diacyl-sn-glycerol + ATP <=> 1,2-diacyl-sn-glycerol 3-phosphate + ADP + H+ | cytosol | 2.7.1.107 | jep:BW721_10670 or sub:SUB0932 or apr:Apre_0330 or sub:SUB0659 | -
rxn06140_c: Acyl-Coa:1-Acyl-Sn-Glycerol-3-Phosphate 2-O-Acyltransferase | CoA + 2 H+ + 1,2-diacyl-sn-glycerol 3-phosphate <=> 1-Acyl-sn-glycerol 3-phosphate + Acyl-CoA | cytosol | 2.3.1.51 | sub:SUB1246 | -
rxn05901_c: acyl-CoA:sn-glycerol-3-phosphate 1-O-acyltransferase | Acyl-CoA + H+ + Glycerol-3-phosphate <=> CoA + 1-Acyl-sn-glycerol 3-phosphate | cytosol | 2.3.1.15 | sub:SUB1015 or sub:SUB0023 | -
rxn06219_c: UDPglucose:1,2-diacylglycerol 3-D-glucosyltransferase | UDP-glucose + 1,2-Diacyl-sn-glycerol <=> Glcbeta1->3acyl2Gro + UDP | cytosol | 2.4.1.157, 2.4.1.336 | mbf:BHV42_03375 | -
rxn00615_c: ATP:glycerol 3-phosphotransferase | Glycerol + ATP <=> ADP + H+ + Glycerol-3-phosphate | cytosol | 2.7.1.30 | sub:SUB1433 | -
rxn00610_c: Sn-Glycerol-3-Phosphate Phosphohydrolase | Glycerol-3-phosphate + H2O => Glycerol + Phosphate | cytosol | 3.1.3.21 | vpn:A21D_00453 | -

Genes: sub:SUB1015, sub:SUB0023, jep:BW721_10670, sub:SUB0932, apr:Apre_0330, sub:SUB0659, sub:SUB1433, sub:SUB1246, llc:LACR_0250, sub:SUB0714, vpn:A21D_00453, mbf:BHV42_03375